657310.3 (emmamglass/Bacterial_Pathogens_GENRE_Database): Phenylalanine metabolism
Organism: Enterococcus faecalis
12 reactions and 20 genes.
The model file names no subsystems; reactions are grouped by the subsystem or pathway that their identifiers have in BiGG, VMH, KEGG or MetaCyc, so a group may be only a fragment of its pathway.
The model names genes by KEGG entries, such as rdi:CMV14_20885. These are probably homologs, not this organism's own genes.

1. trans-Cinnamate,NADH:oxygen oxidoreductase (2,3-hydroxylating) (rxn04598_c), EC 1.14.12.19
   O2 + (E)-Cinnamate + NADH + H+ -> cis-3-(3-Carboxyethenyl)-3,5-cyclohexadiene-1,2-diol + NAD  (cytosol)
   Genes: rdi:CMV14_20885 or cmv:CMUST_15090

2. 3-phenylpropanoate,NADH:oxygen oxidoreductase (2,3-hydroxylating) (rxn04597_c), EC 1.14.12.19
   Phenylpropanoate + NADH + O2 + H+ -> cis-3-(3-carboxyethyl)-3,5-cyclohexadiene-1,2-diol + NAD  (cytosol)
   Genes: rdi:CMV14_20885 or cmv:CMUST_15090

3. 2-phenylacetamide amidohydrolase (rxn32389_c), EC 3.5.1.4
   2-Phenylacetamide + H2O + H+ <-> PACT + NH3  (cytosol)
   Genes: efs:EFS1_2418 or vei:Veis_0353 or lagg:B0E33_10030 or ene:ENT_23670 or spm:spyM18_2055

4. Phenylacetate-Coa Ligase (rxn30045_c), EC 6.2.1.30
   ATP + CoA + PACT -> Phenylacetyl-CoA + PPi + AMP + 2 H+  (cytosol)
   Genes: dwd:DSCW_47150 or dalk:DSCA_28400

5. Phenylacetyl-Coa:Oxygen Oxidoreductase (1,2-Epoxidizing) (rxn16679_c), EC 1.14.13.149
   NADPH + O2 + H+ + Phenylacetyl-CoA -> 2-(1,2-Epoxy-1,2-dihydrophenyl)acetyl-CoA + H2O + NADP  (cytosol)
   Genes: aamy:GFC30_1761

6. 2,3-Dehydroadipyl-Coa Hydratase (rxn37816_c), EC 4.2.1.17
   (3S)-3-Hydroxyadipyl-CoA <-> 5-Carboxy-2-pentenoyl-CoA + H2O  (cytosol)
   Genes: dex:HWD60_13890

7. N-Benzoylglycine amidohydrolase (rxn01037_c), EC 3.5.1.32
   Hippurate + H2O <-> Glycine + Benzoate  (cytosol)
   Genes: hhm:BN341_11590 or buf:D8682_18605

8. Acetaldehyde Dehydrogenase (Acetylating) (rxn32711_c), EC 1.2.1.10
   NAD + CoA + Acetaldehyde <-> NADH + Acetyl-CoA + H+  (cytosol)
   Genes: efl:EF62_2006 or efl:EF62_1273

9. Caffeoyl-CoA O-methyltransferase (rxn33688_c), EC 2.1.1.104
   Caffeoyl-CoA + S-Adenosyl-L-methionine <-> Feruloyl-CoA + S-Adenosyl-homocysteine + H+  (cytosol)
   Genes: mhd:Marky_1547

10. 2-oxopent-4-enoate hydratase (rxn01893_c), EC 4.2.1.80
   Oxopent-4-enoate + H2O <-> 4-Hydroxy-2-oxovalerate  (cytosol)
   Genes: ebw:BWG_0239

11. D-phenylalanine:(acceptor) oxidoreductase (deaminating) (rxn05991_c), EC 1.4.99.1
   D-Phenylalanine + H2O + A <-> NH3 + Phenylpyruvate + AH2  (cytosol)
   Genes: lwi:UE46_06925

12. Phenylalanine Transaminase (rxn38254_c), EC 2.6.1.1, 2.6.1.5, 2.6.1.57
   L-Glutamate + Phenylpyruvate <-> 2-Oxoglutarate + L-Phenylalanine  (cytosol)
   Genes: mdv:C5Q96_00430 or pfu:PF0522

Genes: rdi:CMV14_20885, cmv:CMUST_15090, efs:EFS1_2418, vei:Veis_0353, lagg:B0E33_10030, ene:ENT_23670, spm:spyM18_2055, dex:HWD60_13890, hhm:BN341_11590, buf:D8682_18605, efl:EF62_2006, efl:EF62_1273, mdv:C5Q96_00430, pfu:PF0522, mhd:Marky_1547, dwd:DSCW_47150, dalk:DSCA_28400, aamy:GFC30_1761, ebw:BWG_0239, lwi:UE46_06925